Cardiolipin Biosynthesis CL(22:5(7Z,10Z,13Z,16Z,19Z)/22:5(4Z,7Z,10Z,13Z,16Z)/22:6(4Z,7Z,10Z,13Z,16Z,19Z)/18:1(11Z)) (SMP0095596, PW096617)

Organism: Rattus norvegicus
Category: Metabolic

Description:
Cardiolipin (CL) is an important component of the inner mitochondrial membrane where it constitutes about 20% of the total lipid composition. It is essential for the optimal function of numerous enzymes that are involved in mitochondrial energy metabolism (Wikipedia). Cardiolipin biosynthesis occurs mainly in the mitochondria, but there also exists an alternative synthesis route for CDP-diacylglycerol that takes place in the endoplasmic reticulum. This second route may supplement this pathway. All membrane-localized enzymes are coloured dark green in the image. First, dihydroxyacetone phosphate (or glycerone phosphate) from glycolysis is used by the cytosolic enzyme glycerol-3-phosphate dehydrogenase [NAD(+)] to synthesize sn-glycerol 3-phosphate. Second, the mitochondrial outer membrane enzyme glycerol-3-phosphate acyltransferase esterifies an acyl-group to the sn-1 position of sn-glycerol 3-phosphate to form 1-acyl-sn-glycerol 3-phosphate (lysophosphatidic acid or LPA). Third, the enzyme 1-acyl-sn-glycerol-3-phosphate acyltransferase converts LPA into phosphatidic acid (PA or 1,2-diacyl-sn-glycerol 3-phosphate) by esterifying an acyl-group to the sn-2 position of the glycerol backbone. PA is then transferred to the inner mitochondrial membrane to continue cardiolipin synthesis. Fourth, magnesium-dependent phosphatidate cytidylyltransferase catalyzes the conversion of PA into CDP-diacylglycerol. Fifth, CDP-diacylglycerol--glycerol-3-phosphate 3-phosphatidyltransferase synthesizes phosphatidylglycerophosphate (PGP). Sixth, phosphatidylglycerophosphatase and protein-tyrosine phosphatase dephosphorylates PGP to form phosphatidylglycerol (PG). Last, cardiolipin synthase catalyzes the synthesis of cardiolipin by transferring a phosphatidyl group from a second CDP-diacylglycerol to PG. It requires a divalent metal cation cofactor.

Proteins:
Phosphatidate cytidylyltransferase (Cds2, G3V8W2); Phosphatidylglycerophosphatase and protein-tyrosine phosphatase 1 (Ptpmt1, G3V7B6); CDP-diacylglycerol--glycerol-3-phosphate 3-phosphatidyltransferase (Pgs1, D4A5W8); Cardiolipin synthase (CMP-forming) (Crls1, Q5U2V5); Glycerol-3-phosphate dehydrogenase [NAD(+)] (Gpd1l, D3ZAP9); Glycerol-3-phosphate acyltransferase 2, mitochondrial (Gpat2, D3ZI76); 1-acylglycerol-3-phosphate O-acyltransferase 1

Metabolites:
CDP-DG(22:5(7Z,10Z,13Z,16Z,19Z)/22:5(4Z,7Z,10Z,13Z,16Z)); CDP-DG(22:6(4Z,7Z,10Z,13Z,16Z,19Z)/18:1(11Z)); CL(22:5(7Z,10Z,13Z,16Z,19Z)/22:5(4Z,7Z,10Z,13Z,16Z)/22:6(4Z,7Z,10Z,13Z,16Z,19Z)/18:1(11Z)); Clupanodonoyl-CoA; Coenzyme A; Cytidine monophosphate; Cytidine triphosphate; Dihydroxyacetone phosphate; Glycerol 3-phosphate; Hydrogen Ion; LPA(22:5(7Z,10Z,13Z,16Z,19Z)/0:0); NAD; NADH; Osbondoyl-CoA; PA(22:5(7Z,10Z,13Z,16Z,19Z)/22:5(4Z,7Z,10Z,13Z,16Z)); PG(22:5(7Z,10Z,13Z,16Z,19Z)/22:5(4Z,7Z,10Z,13Z,16Z)); PGP(22:5(7Z,10Z,13Z,16Z,19Z)/22:5(4Z,7Z,10Z,13Z,16Z)); Phosphate; Pyrophosphate; Water

Reactions and transport:
1. NADH + Dihydroxyacetone phosphate + Hydrogen Ion => NAD + Glycerol 3-phosphate; catalysed by Glycerol-3-phosphate dehydrogenase [NAD(+)], cytoplasmic (Gpd1l)
2. Clupanodonoyl-CoA + Glycerol 3-phosphate => Coenzyme A + LPA(22:5(7Z,10Z,13Z,16Z,19Z)/0:0); catalysed by Glycerol-3-phosphate acyltransferase 2, mitochondrial (Gpat2)
3. Osbondoyl-CoA + LPA(22:5(7Z,10Z,13Z,16Z,19Z)/0:0) => Coenzyme A + PA(22:5(7Z,10Z,13Z,16Z,19Z)/22:5(4Z,7Z,10Z,13Z,16Z)); catalysed by 1-acylglycerol-3-phosphate O-acyltransferase 1
4. Transport: PA(22:5(7Z,10Z,13Z,16Z,19Z)/22:5(4Z,7Z,10Z,13Z,16Z)) [Mitochondrial Outer Membrane] => PA(22:5(7Z,10Z,13Z,16Z,19Z)/22:5(4Z,7Z,10Z,13Z,16Z)) [Mitochondrial Inner Membrane]
5. Cytidine triphosphate + PA(22:5(7Z,10Z,13Z,16Z,19Z)/22:5(4Z,7Z,10Z,13Z,16Z)) => CDP-DG(22:5(7Z,10Z,13Z,16Z,19Z)/22:5(4Z,7Z,10Z,13Z,16Z)) + Pyrophosphate; catalysed by Phosphatidate cytidylyltransferase (Cds2); EC 2.7.7.41
6. CDP-DG(22:5(7Z,10Z,13Z,16Z,19Z)/22:5(4Z,7Z,10Z,13Z,16Z)) + Glycerol 3-phosphate => Cytidine monophosphate + PGP(22:5(7Z,10Z,13Z,16Z,19Z)/22:5(4Z,7Z,10Z,13Z,16Z)); catalysed by CDP-diacylglycerol--glycerol-3-phosphate 3-phosphatidyltransferase (Pgs1); EC 2.7.8.5
7. Water + PGP(22:5(7Z,10Z,13Z,16Z,19Z)/22:5(4Z,7Z,10Z,13Z,16Z)) => PG(22:5(7Z,10Z,13Z,16Z,19Z)/22:5(4Z,7Z,10Z,13Z,16Z)) + Phosphate; catalysed by Phosphatidylglycerophosphatase and protein-tyrosine phosphatase 1 (Ptpmt1)
8. CDP-DG(22:6(4Z,7Z,10Z,13Z,16Z,19Z)/18:1(11Z)) + PG(22:5(7Z,10Z,13Z,16Z,19Z)/22:5(4Z,7Z,10Z,13Z,16Z)) => Cytidine monophosphate + CL(22:5(7Z,10Z,13Z,16Z,19Z)/22:5(4Z,7Z,10Z,13Z,16Z)/22:6(4Z,7Z,10Z,13Z,16Z,19Z)/18:1(11Z)); catalysed by Cardiolipin synthase (CMP-forming) (Crls1)

Linked pathways:
Glycolysis via Dihydroxyacetone phosphate